One subsystem of . (ModelSEED/MicrobiomeNotebooks), a genome-scale metabolic model of an organism or community that the file does not name: 6 reactions and 5 genes.
The model file names no subsystems; reactions are grouped by the subsystem or pathway that their identifiers have in BiGG, VMH, KEGG or MetaCyc, so a group may be only a fragment of its pathway.

1. 3-oxo-glutaryl-[acp] methyl ester synthase
   Malonyl-acyl-carrierprotein- + Malonyl-acp-methyl-ester <=> CO2 + ACP + 3-Ketoglutaryl-ACP-methyl-ester  (cytosol)
   Genes: BGDBBA_00650 or BGDBBA_02110

2. 3-oxo-glutaryl-[acp] methyl ester reductase, EC 1.1.1.100
   NADPH + H+ + 3-Ketoglutaryl-ACP-methyl-ester <=> NADP + 3-Hydroxyglutaryl-ACP-methyl-ester  (cytosol)
   Genes: BGDBBA_00685

3. 3-oxo-pimeloyl-[acp] methyl ester reductase, EC 1.1.1.100
   NADPH + H+ + 3-Ketopimeloyl-ACP-methyl-esters <=> NADP + 3-hydroxypimeloyl-ACP-methyl-esters  (cytosol)
   Genes: BGDBBA_00685 or BGDBBA_00685

4. RXN-11482, EC 1.3.1.10
   NADPH + H+ + Enoylpimeloyl-ACP-methyl-esters <=> NADP + O-[S-(6-methoxycarbonylhexanoyl)pantetheine-4'-phosphoryl]-L-serine(1-) residue  (cytosol)
   Genes: BGDBBA_01270

5. RXN-11478, EC 1.3.1.10
   NADPH + H+ + Enoylglutaryl-ACP-methyl-esters <=> NADP + Glutaryl-ACP-methyl-esters  (cytosol)
   Genes: BGDBBA_01270

6. biotin synthase, EC 2.8.1.6
   2 S-Adenosyl-L-methionine + L-Cysteine + Dethiobiotin => L-Alanine + 2 L-Methionine + BIOT + 2 5'-Deoxyadenosine  (cytosol)
   Genes: BGDBBA_03775

Genes: BGDBBA_00685, BGDBBA_00650, BGDBBA_02110, BGDBBA_01270, BGDBBA_03775

Subsystem: biotin biosynthesis I